Metabolic pathways - Magnetospirillum sp. ME-1 (part 3 of 8)
KEGG pathway magn01100
Organism: Magnetospirillum sp. ME-1 (Prokaryotes > Bacteria > Alphaproteobacteria > Magnetospirillum)
Derived from the reference map by orthology, which does not show that the pathway is active here.

## Glycine cleavage system (module M00621, complete in this genome)
4) From the substrate of step 2: Glycine + Tetrahydrofolate <=> Ammonia + 5,10-Methylenetetrahydrofolate. Glycine + Tetrahydrofolate + NAD+ <=> 5,10-Methylenetetrahydrofolate + Ammonia + CO2 + NADH + H+ (R01221, EC 1.4.1.27). Catalysed by glycine cleavage system P protein (glycine dehydrogenase) subunit 1: WV31_01420; glycine cleavage system P protein (glycine dehydrogenase) subunit 2: WV31_01415; dihydrolipoyl dehydrogenase: WV31_06625, WV31_15045; glycine cleavage system T protein (aminomethyltransferase): gcvT; glycine cleavage system H protein: WV31_01425.

## Leucine biosynthesis, 2-oxoisovalerate => 2-oxoisocaproate (module M00432, complete in this genome)
1) 3-Methyl-2-oxobutanoic acid + Acetyl-CoA <=> alpha-Isopropylmalate. alpha-Isopropylmalate + CoA <=> Acetyl-CoA + 3-Methyl-2-oxobutanoic acid + H2O (R01213, EC 2.3.3.13). Catalysed by 2-isopropylmalate synthase: WV31_00775, WV31_00965, WV31_19260.
2) alpha-Isopropylmalate => (2R,3S)-3-Isopropylmalate. alpha-Isopropylmalate <=> 2-Isopropylmaleate + H2O (R03968, EC 4.2.1.33). Catalysed by 3-isopropylmalate/(R)-2-methylmalate dehydratase large subunit: WV31_03810; 3-isopropylmalate/(R)-2-methylmalate dehydratase small subunit: WV31_03820. Then: (2R,3S)-3-Isopropylmalate <=> 2-Isopropylmaleate + H2O (R04001, EC 4.2.1.33). Catalysed by 3-isopropylmalate/(R)-2-methylmalate dehydratase large subunit: WV31_03810; 3-isopropylmalate/(R)-2-methylmalate dehydratase small subunit: WV31_03820.
3) (2R,3S)-3-Isopropylmalate <=> 4-Methyl-2-oxopentanoate. (2R,3S)-3-Isopropylmalate + NAD+ <=> (2S)-2-Isopropyl-3-oxosuccinate + NADH + H+ (R04426, EC 1.1.1.85). Catalysed by 3-isopropylmalate dehydrogenase: WV31_03825. Then: 4-Methyl-2-oxopentanoate + CO2 <=> (2S)-2-Isopropyl-3-oxosuccinate (R01652). Non-enzymatic.

## Fatty acid biosynthesis, initiation (module M00082, complete in this genome)
1) Acetyl-CoA <=> Malonyl-CoA. ATP + Acetyl-CoA + HCO3- <=> ADP + Orthophosphate + Malonyl-CoA (R00742, EC 6.4.1.2). Catalysed by acetyl-CoA carboxylase, biotin carboxylase subunit: WV31_05760; acetyl-CoA carboxylase carboxyl transferase subunit alpha: WV31_04455; acetyl-CoA carboxylase carboxyl transferase subunit beta: WV31_14630; acetyl-CoA carboxylase biotin carboxyl carrier protein: WV31_05755.
2) Malonyl-CoA <=> Malonyl-[acyl-carrier protein]. Malonyl-CoA + Acyl-carrier protein <=> CoA + Malonyl-[acyl-carrier protein] (R01626, EC 2.3.1.39). Catalysed by [acyl-carrier-protein] S-malonyltransferase: WV31_19435.
3) From the substrate of step 1: Acetyl-CoA <=> Acetyl-[acyl-carrier protein]. Reaction R01624. No gene is listed for this step.
4) Acetyl-[acyl-carrier protein] + Malonyl-[acyl-carrier protein] <=> Acetoacetyl-[acp]. Reaction R04355 (WV31_19420), as in step 1 of module M00083.
* Alternative to steps 3-4: Acetyl-CoA + Malonyl-[acyl-carrier protein] <=> Acetoacetyl-[acp]. Acetyl-CoA + Malonyl-[acyl-carrier protein] <=> Acetoacetyl-[acp] + CoA + CO2 (R10707, EC 2.3.1.180). Catalysed by 3-oxoacyl-[acyl-carrier-protein] synthase III: WV31_07720.

## Pyruvate oxidation, pyruvate => acetyl-CoA (module M00307, complete in this genome)
1) Pyruvate + Thiamin diphosphate => 2-(alpha-Hydroxyethyl)thiamine diphosphate. Pyruvate + Thiamin diphosphate <=> 2-(alpha-Hydroxyethyl)thiamine diphosphate + CO2 (R00014, EC 1.2.4.1, 2.2.1.6). Catalysed by pyruvate dehydrogenase E1 component subunit alpha: WV31_06600; pyruvate dehydrogenase E1 component subunit beta: WV31_06605; acetolactate synthase I/II/III large subunit: WV31_00935, WV31_06710; acetolactate synthase I/III small subunit: WV31_00940.
2) 2-(alpha-Hydroxyethyl)thiamine diphosphate + Enzyme N6-(lipoyl)lysine <=> [Dihydrolipoyllysine-residue acetyltransferase] S-acetyldihydrolipoyllysine + Thiamin diphosphate (R03270, EC 1.2.4.1). Catalysed by pyruvate dehydrogenase E1 component subunit alpha: WV31_06600; pyruvate dehydrogenase E1 component subunit beta: WV31_06605.
3) [Dihydrolipoyllysine-residue acetyltransferase] S-acetyldihydrolipoyllysine => Acetyl-CoA + Enzyme N6-(dihydrolipoyl)lysine. Acetyl-CoA + Enzyme N6-(dihydrolipoyl)lysine <=> CoA + [Dihydrolipoyllysine-residue acetyltransferase] S-acetyldihydrolipoyllysine (R02569, EC 2.3.1.12). Catalysed by pyruvate dehydrogenase E2 component (dihydrolipoyllysine-residue acetyltransferase): WV31_06610.
* Alternative to steps 1-3: Pyruvate <=> Acetyl-CoA. Pyruvate + CoA + NAD+ <=> Acetyl-CoA + CO2 + NADH + H+ (R00209, EC 1.2.1.104). Catalysed by pyruvate dehydrogenase E1 component subunit alpha: WV31_06600; pyruvate dehydrogenase E1 component subunit beta: WV31_06605; dihydrolipoyl dehydrogenase: WV31_06625, WV31_15045; pyruvate dehydrogenase E2 component (dihydrolipoyllysine-residue acetyltransferase): WV31_06610. Alternatively: 2 Reduced ferredoxin + Acetyl-CoA + CO2 + 2 H+ <=> 2 Oxidized ferredoxin + Pyruvate + CoA (R01196, EC 1.2.7.1, 1.2.7.11). Catalysed by 2-oxoglutarate/2-oxoacid ferredoxin oxidoreductase subunit alpha: WV31_08580; 2-oxoglutarate/2-oxoacid ferredoxin oxidoreductase subunit beta: WV31_08575; pyruvate-ferredoxin/flavodoxin oxidoreductase: WV31_20030. Alternatively: Pyruvate + CoA + Oxidized flavodoxin <=> Acetyl-CoA + CO2 + Reduced flavodoxin (R10866, EC 1.2.8.1). Catalysed by pyruvate-ferredoxin/flavodoxin oxidoreductase: WV31_20030.
4) Enzyme N6-(dihydrolipoyl)lysine <=> Enzyme N6-(lipoyl)lysine. Reaction R07618 (WV31_06625, WV31_15045), as in step 6 of module M00009.

## Glycogen biosynthesis, glucose-1P => glycogen/starch (module M00854, complete in this genome)
1) D-Glucose 1-phosphate <=> UDP-glucose. UTP + D-Glucose 1-phosphate <=> Diphosphate + UDP-glucose (R00289, EC 2.7.7.9). Catalysed by UTP--glucose-1-phosphate uridylyltransferase: WV31_03625, WV31_12080.
2) UDP-glucose <=> Amylose. Reaction R00292. No gene is listed for this step.
3) From the substrate of step 1: D-Glucose 1-phosphate <=> ADP-glucose. ATP + D-Glucose 1-phosphate <=> Diphosphate + ADP-glucose (R00948, EC 2.7.7.27). Catalysed by glucose-1-phosphate adenylyltransferase: WV31_19390.
4) ADP-glucose <=> Amylose. ADP-glucose + Amylose <=> ADP + Amylose (R02421, EC 2.4.1.21). Catalysed by starch synthase: WV31_19385.
5) Amylose <=> Starch (R02110, EC 2.4.1.18). Catalysed by 1,4-alpha-glucan branching enzyme: WV31_18565.

## Lipoic acid biosynthesis, plants and bacteria, octanoyl-ACP => dihydrolipoyl-E2/H (module M00881, complete in this genome)
1) Octanoyl-[acp] <=> [Lipoyl-carrier protein E2]-N6-octanoyl-L-lysine. Octanoyl-[acp] + Lipoyl-carrier protein E2 <=> [Lipoyl-carrier protein E2]-N6-octanoyl-L-lysine + Acyl-carrier protein (R12427, EC 2.3.1.181). Catalysed by lipoyl(octanoyl) transferase: WV31_02380.
2) [Lipoyl-carrier protein E2]-N6-octanoyl-L-lysine <=> Enzyme N6-(dihydrolipoyl)lysine. [Lipoyl-carrier protein E2]-N6-octanoyl-L-lysine + [Fe-S] cluster scaffold protein carrying a [4Fe-4S]2+ cluster + 2 S-Adenosyl-L-methionine + 2 Reduced [2Fe-2S] ferredoxin + 8 H+ <=> Enzyme N6-(dihydrolipoyl)lysine + [Fe-S] cluster scaffold protein + 2 Hydrogen sulfide + 4 Fe2+ + 2 L-Methionine + 2 5'-Deoxyadenosine + 2 Oxidized [2Fe-2S] ferredoxin (R12423, EC 2.8.1.8). Catalysed by lipoyl synthase: WV31_06630.
3) From the substrate of step 1: Octanoyl-[acp] <=> [Glycine cleavage system H]-N6-octanoyl-L-lysine. Octanoyl-[acp] + Glycine cleavage system H <=> [Glycine cleavage system H]-N6-octanoyl-L-lysine + Acyl-carrier protein (R12428, EC 2.3.1.181). Catalysed by lipoyl(octanoyl) transferase: WV31_02380.
4) [Glycine cleavage system H]-N6-octanoyl-L-lysine <=> Dihydrolipoylprotein. [Glycine cleavage system H]-N6-octanoyl-L-lysine + [Fe-S] cluster scaffold protein carrying a [4Fe-4S]2+ cluster + 2 S-Adenosyl-L-methionine + 2 Reduced [2Fe-2S] ferredoxin + 8 H+ <=> Dihydrolipoylprotein + [Fe-S] cluster scaffold protein + 2 Hydrogen sulfide + 4 Fe2+ + 2 L-Methionine + 2 5'-Deoxyadenosine + 2 Oxidized [2Fe-2S] ferredoxin (R12424, EC 2.8.1.8). Catalysed by lipoyl synthase: WV31_06630.

## GDP-DDmanHep biosynthesis, sedoheptulose-7P => GDP-DDmanHep (module M01028, complete in this genome)
1) Sedoheptulose 7-phosphate <=> D-glycero-alpha-D-manno-Heptose 7-phosphate (R09769, EC 5.3.1.28). Catalysed by D-sedoheptulose 7-phosphate isomerase: WV31_12815, WV31_13265.
2) D-glycero-alpha-D-manno-Heptose 7-phosphate <=> D-glycero-alpha-D-manno-Heptose 1,7-bisphosphate. D-glycero-alpha-D-manno-Heptose 7-phosphate + ATP <=> D-glycero-alpha-D-manno-Heptose 1,7-bisphosphate + ADP (R09770, EC 2.7.1.168). Catalysed by D-glycero-alpha-D-manno-heptose-7-phosphate kinase: WV31_16785.
3) D-glycero-alpha-D-manno-Heptose 1,7-bisphosphate <=> D-glycero-alpha-D-manno-Heptose 1-phosphate. D-glycero-alpha-D-manno-Heptose 1,7-bisphosphate + H2O <=> D-glycero-alpha-D-manno-Heptose 1-phosphate + Orthophosphate (R09771, EC 3.1.3.83). Catalysed by D-glycero-D-manno-heptose 1,7-bisphosphate phosphatase: WV31_13325.
4) D-glycero-alpha-D-manno-Heptose 1-phosphate <=> GDP-D-glycero-alpha-D-manno-heptose. D-glycero-alpha-D-manno-Heptose 1-phosphate + GTP <=> GDP-D-glycero-alpha-D-manno-heptose + Diphosphate (R09772, EC 2.7.7.71). Catalysed by D-glycero-alpha-D-manno-heptose 1-phosphate guanylyltransferase: WV31_16780.

## Serine biosynthesis, glycerate-3P => serine (module M00020, complete in this genome)
1) 3-Phospho-D-glycerate <=> 3-Phosphonooxypyruvate. 3-Phospho-D-glycerate + NAD+ <=> 3-Phosphonooxypyruvate + NADH + H+ (R01513, EC 1.1.1.95). Catalysed by D-3-phosphoglycerate dehydrogenase / 2-oxoglutarate reductase: WV31_05300.
2) 3-Phosphonooxypyruvate <=> O-Phospho-L-serine. O-Phospho-L-serine + 2-Oxoglutarate <=> 3-Phosphonooxypyruvate + L-Glutamate (R04173, EC 2.6.1.52). Catalysed by phosphoserine aminotransferase: WV31_05295.
3) O-Phospho-L-serine <=> L-Serine. O-Phospho-L-serine + H2O <=> L-Serine + Orthophosphate (R00582, EC 3.1.3.3). Catalysed by phosphoserine phosphatase: WV31_16290.

## Proline biosynthesis, glutamate => proline (module M00015, complete in this genome)
1) L-Glutamate <=> L-Glutamyl 5-phosphate. ATP + L-Glutamate <=> ADP + L-Glutamyl 5-phosphate (R00239, EC 2.7.2.11). Catalysed by glutamate 5-kinase: WV31_03880.
2) L-Glutamyl 5-phosphate <=> L-Glutamate 5-semialdehyde. L-Glutamate 5-semialdehyde + Orthophosphate + NADP+ <=> L-Glutamyl 5-phosphate + NADPH + H+ (R03313, EC 1.2.1.41). Catalysed by glutamate-5-semialdehyde dehydrogenase: WV31_03885.
3) L-Glutamate 5-semialdehyde <=> (S)-1-Pyrroline-5-carboxylate. L-Glutamate 5-semialdehyde <=> (S)-1-Pyrroline-5-carboxylate + H2O (R03314). Non-enzymatic.
4) (S)-1-Pyrroline-5-carboxylate <=> L-Proline. L-Proline + NADP+ <=> (S)-1-Pyrroline-5-carboxylate + NADPH + H+ (R01251, EC 1.5.1.2). Catalysed by pyrroline-5-carboxylate reductase: WV31_03085.

## Propanoyl-CoA metabolism, propanoyl-CoA => succinyl-CoA (module M00741, complete in this genome)
1) Propanoyl-CoA <=> (S)-Methylmalonyl-CoA. ATP + Propanoyl-CoA + HCO3- <=> ADP + Orthophosphate + (S)-Methylmalonyl-CoA (R01859, EC 6.4.1.3). Catalysed by propionyl-CoA carboxylase alpha subunit: WV31_04295; propionyl-CoA carboxylase beta subunit: WV31_04290.
2) (S)-Methylmalonyl-CoA <=> (R)-Methylmalonyl-CoA. (R)-Methylmalonyl-CoA <=> (S)-Methylmalonyl-CoA (R02765, EC 5.1.99.1). Catalysed by methylmalonyl-CoA/ethylmalonyl-CoA epimerase: WV31_06385.
3) (R)-Methylmalonyl-CoA <=> Succinyl-CoA (R00833, EC 5.4.99.2). Catalysed by methylmalonyl-CoA mutase: WV31_04305.

## Assimilatory nitrate reduction, nitrate => ammonia (module M00531, complete in this genome)
1) Nitrate <=> Nitrite. Nitrite + Acceptor + H2O <=> Nitrate + Reduced acceptor (R00798, EC 1.7.99.-). Catalysed by assimilatory nitrate reductase catalytic subunit: WV31_03165; nitrate reductase (cytochrome): WV31_05805; nitrate reductase (cytochrome), electron transfer subunit: WV31_05820.
2) Nitrite <=> Ammonia. Ammonia + 3 NAD+ + 2 H2O <=> Nitrite + 3 NADH + 3 H+ (R00787, EC 1.7.1.4). Catalysed by nitrite reductase [NAD(P)H] small subunit: WV31_03160; nitrite reductase [NAD(P)H] large subunit: WV31_03155. Alternatively: Ammonia + 3 NADP+ + 2 H2O <=> Nitrite + 3 NADPH + 3 H+ (R00789, EC 1.7.1.4). Catalysed by nitrite reductase [NAD(P)H] small subunit: WV31_03160; nitrite reductase [NAD(P)H] large subunit: WV31_03155.

## Phosphatidylethanolamine (PE) biosynthesis, PA => PS => PE (module M00093, complete in this genome)
1) Phosphatidate <=> CDP-diacylglycerol. CTP + Phosphatidate <=> Diphosphate + CDP-diacylglycerol (R01799, EC 2.7.7.41). Catalysed by phosphatidate cytidylyltransferase: WV31_07140.
2) CDP-diacylglycerol <=> Phosphatidylserine. CDP-diacylglycerol + L-Serine <=> CMP + Phosphatidylserine (R01800, EC 2.7.8.8). Catalysed by CDP-diacylglycerol---serine O-phosphatidyltransferase: WV31_03500.
3) Phosphatidylserine <=> Phosphatidylethanolamine. Phosphatidylserine <=> Phosphatidylethanolamine + CO2 (R02055, EC 4.1.1.65). Catalysed by phosphatidylserine decarboxylase: WV31_03495.

## Arginine biosynthesis, ornithine => arginine (module M00844, complete in this genome)
1) Carbamoyl phosphate + L-Ornithine <=> L-Citrulline. Carbamoyl phosphate + L-Ornithine <=> Orthophosphate + L-Citrulline (R01398, EC 2.1.3.3). Catalysed by ornithine carbamoyltransferase: WV31_14345.
2) L-Citrulline + L-Aspartate <=> N-(L-Arginino)succinate. ATP + L-Citrulline + L-Aspartate <=> AMP + Diphosphate + N-(L-Arginino)succinate (R01954, EC 6.3.4.5). Catalysed by argininosuccinate synthase: WV31_14815.
3) N-(L-Arginino)succinate <=> L-Arginine + Fumarate. N-(L-Arginino)succinate <=> Fumarate + L-Arginine (R01086, EC 4.3.2.1). Catalysed by argininosuccinate lyase: WV31_12270.

## GDP-Man biosynthesis, Fru-6P => GDP-Man (module M01000, complete in this genome)
1) D-Fructose 6-phosphate <=> D-Mannose 6-phosphate. D-Mannose 6-phosphate <=> D-Fructose 6-phosphate (R00772, EC 5.3.1.8). Catalysed by mannose-1-phosphate guanylyltransferase / mannose-6-phosphate isomerase: WV31_12840.
2) D-Mannose 6-phosphate <=> D-Mannose 1-phosphate (R01818, EC 5.4.2.8). Catalysed by phosphomannomutase: WV31_03645.
3) D-Mannose 1-phosphate <=> GDP-mannose. GTP + D-Mannose 1-phosphate <=> Diphosphate + GDP-mannose (R00885, EC 2.7.7.13). Catalysed by mannose-1-phosphate guanylyltransferase / mannose-6-phosphate isomerase: WV31_12840.

## Polyamine biosynthesis, arginine => ornithine => putrescine (module M00134, complete in this genome)
1) L-Arginine <=> L-Ornithine. L-Arginine + H2O <=> L-Ornithine + Urea (R00551, EC 3.5.3.1). Catalysed by arginase: WV31_07530.
2) L-Ornithine <=> Putrescine. L-Ornithine <=> Putrescine + CO2 (R00670, EC 4.1.1.17). Catalysed by ornithine decarboxylase: WV31_00155, WV31_00210, WV31_17780.

## Glutathione biosynthesis, glutamate => glutathione (module M00118, complete in this genome)
1) L-Glutamate <=> gamma-L-Glutamyl-L-cysteine. ATP + L-Glutamate + L-Cysteine <=> ADP + Orthophosphate + gamma-L-Glutamyl-L-cysteine (R00894, EC 6.3.2.2). Catalysed by glutamate---cysteine ligase: WV31_14575.
2) gamma-L-Glutamyl-L-cysteine <=> Glutathione. ATP + gamma-L-Glutamyl-L-cysteine + Glycine <=> ADP + Orthophosphate + Glutathione (R00497, EC 6.3.2.3). Catalysed by glutathione synthase: WV31_12355.

## Phosphate acetyltransferase-acetate kinase pathway, acetyl-CoA => acetate (module M00579, complete in this genome)
1) Acetyl-CoA <=> Acetyl phosphate. Acetyl-CoA + Orthophosphate <=> CoA + Acetyl phosphate (R00230, EC 2.3.1.8). Catalysed by phosphate acetyltransferase: WV31_06485.
2) Acetyl phosphate <=> Acetate. ATP + Acetate <=> ADP + Acetyl phosphate (R00315, EC 2.7.2.1). Catalysed by acetate kinase: WV31_06490.

## CAM (Crassulacean acid metabolism), light (module M00169, complete in this genome)
1) (S)-Malate <=> Pyruvate + CO2. (S)-Malate + NADP+ <=> Pyruvate + CO2 + NADPH + H+ (R00216, EC 1.1.1.40). Catalysed by malate dehydrogenase (oxaloacetate-decarboxylating)(NADP+): WV31_02390, WV31_14200.
2) Pyruvate <=> Phosphoenolpyruvate. ATP + Pyruvate + Orthophosphate <=> AMP + Phosphoenolpyruvate + Diphosphate (R00206, EC 2.7.9.1). Catalysed by pyruvate, orthophosphate dikinase: WV31_06010.

## Proline degradation, proline => glutamate (module M00970, complete in this genome)
1) L-Proline <=> (S)-1-Pyrroline-5-carboxylate. L-Proline + Quinone <=> (S)-1-Pyrroline-5-carboxylate + Hydroquinone (R01253, EC 1.5.5.2). Catalysed by RHH-type transcriptional regulator, proline utilization regulon repressor / proline dehydrogenase / delta 1-pyrroline-5-carboxylate dehydrogenase: WV31_06955.
2) (S)-1-Pyrroline-5-carboxylate <=> L-Glutamate 5-semialdehyde. L-Glutamate 5-semialdehyde <=> (S)-1-Pyrroline-5-carboxylate + H2O (R03314). Non-enzymatic.
3) L-Glutamate 5-semialdehyde <=> L-Glutamate. L-Glutamate 5-semialdehyde + NADP+ + H2O <=> L-Glutamate + NADPH + H+ (R13148, EC 1.2.1.88). Catalysed by RHH-type transcriptional regulator, proline utilization regulon repressor / proline dehydrogenase / delta 1-pyrroline-5-carboxylate dehydrogenase: WV31_06955.

## GDP-L-Fuc biosynthesis, GDP-Man => GDP-L-Fuc (module M01016, complete in this genome)
1) GDP-mannose <=> GDP-4-dehydro-6-deoxy-D-mannose. GDP-mannose <=> GDP-4-dehydro-6-deoxy-D-mannose + H2O (R00888, EC 4.2.1.47). Catalysed by GDPmannose 4,6-dehydratase: WV31_09855.
2) GDP-4-dehydro-6-deoxy-D-mannose <=> GDP-L-fucose. GDP-L-fucose + NADP+ <=> GDP-4-dehydro-6-deoxy-D-mannose + NADPH + H+ (R05692, EC 1.1.1.271). Catalysed by GDP-L-fucose synthase: WV31_09850.

## UDP-GlcA/GalA biosynthesis, UDP-Glc => UDP-GlcA => UDP-GalA (module M00999, complete in this genome)
1) UDP-glucose <=> UDP-glucuronate. UDP-glucose + H2O + 2 NAD+ <=> UDP-glucuronate + 2 NADH + 2 H+ (R00286, EC 1.1.1.22). Catalysed by UDPglucose 6-dehydrogenase: WV31_03630.
2) UDP-glucuronate <=> UDP-D-galacturonate (R01385, EC 5.1.3.6). Catalysed by UDP-glucuronate 4-epimerase: WV31_08510.

## 3-Hydroxypropionate bi-cycle (module M00376, partly present)
1) Acetyl-CoA <=> Malonyl-CoA. Reaction R00742 (WV31_05760, WV31_04455, WV31_14630, WV31_05755), as in step 1 of module M00082.
2) Malonyl-CoA <=> 3-Oxopropanoate. Reaction R00740. No gene is listed for this step.
3) 3-Oxopropanoate <=> 3-Hydroxypropanoate. 3-Hydroxypropanoate + NADP+ <=> 3-Oxopropanoate + NADPH + H+ (R09289, EC 1.1.1.-). Catalysed by 3-hydroxypropanoate dehydrogenase: WV31_11390; 3-hydroxy acid dehydrogenase / malonic semialdehyde reductase: WV31_07510.
4) 3-Hydroxypropanoate <=> 3-Hydroxypropionyl-CoA. Reaction R09286. No gene is listed for this step.
5) 3-Hydroxypropionyl-CoA <=> Propenoyl-CoA. 3-Hydroxypropionyl-CoA <=> Propenoyl-CoA + H2O (R03045, EC 4.2.1.17). Catalysed by enoyl-CoA hydratase: WV31_02905, WV31_06275.
6) Propenoyl-CoA <=> Propanoyl-CoA. Propanoyl-CoA + NADP+ <=> Propenoyl-CoA + NADPH + H+ (R00919, EC 1.3.1.-). Catalysed by acrylyl-CoA reductase (NADPH): WV31_18525.
7) Propanoyl-CoA <=> (S)-Methylmalonyl-CoA. Reaction R01859 (WV31_04295, WV31_04290), as in step 1 of module M00741.
8) (S)-Methylmalonyl-CoA <=> (R)-Methylmalonyl-CoA. Reaction R02765 (WV31_06385), as in step 2 of module M00741.
9) (R)-Methylmalonyl-CoA <=> Succinyl-CoA. Reaction R00833 (WV31_04305), as in step 3 of module M00741.
10) Succinyl-CoA <=> Succinate. Reaction R00406. No gene is listed for this step.
11) Succinate <=> Fumarate. Reaction R02164 (WV31_15095, WV31_15090, WV31_15105, WV31_15100), as in step 8 of module M00009.
12) Fumarate <=> (S)-Malate. Reaction R01082 (WV31_17530, WV31_04640), as in step 9 of module M00009.
13) (S)-Malate <=> L-Malyl-CoA. Reaction R00406. No gene is listed for this step.
14) L-Malyl-CoA <=> Acetyl-CoA + Glyoxylate (R00473, EC 4.1.3.24). Catalysed by malyl-CoA/(S)-citramalyl-CoA lyase: WV31_14965.
15) From the product of step 6: Propanoyl-CoA <=> L-erythro-3-Methylmalyl-CoA. Propanoyl-CoA + Glyoxylate <=> L-erythro-3-Methylmalyl-CoA (R00934, EC 4.1.3.24). Catalysed by malyl-CoA/(S)-citramalyl-CoA lyase: WV31_14965.
16) L-erythro-3-Methylmalyl-CoA <=> 2-Methylfumaryl-CoA. L-erythro-3-Methylmalyl-CoA <=> 2-Methylfumaryl-CoA + H2O (R05076, EC 4.2.1.148). Catalysed by 2-methylfumaryl-CoA hydratase: WV31_15110.
17) 2-Methylfumaryl-CoA <=> 3-Methylfumaryl-CoA. Reaction R09283. No gene is listed for this step.
18) 3-Methylfumaryl-CoA <=> (3S)-Citramalyl-CoA. 3-Methylfumaryl-CoA + H2O <=> (3S)-Citramalyl-CoA (R09282, EC 4.2.1.153). Catalysed by 3-methylfumaryl-CoA hydratase: WV31_16735.
19) (3S)-Citramalyl-CoA <=> Acetyl-CoA + Pyruvate (R00237, EC 4.1.3.25). Catalysed by malyl-CoA/(S)-citramalyl-CoA lyase: WV31_14965.

## Ethylmalonyl pathway (module M00373, partly present)
1) Acetyl-CoA <=> Acetoacetyl-CoA. Reaction R00238 (WV31_01210, WV31_16405, WV31_20635), as in step 28 of module M00087.
2) Acetoacetyl-CoA <=> (R)-3-Hydroxybutanoyl-CoA. (R)-3-Hydroxybutanoyl-CoA + NADP+ <=> Acetoacetyl-CoA + NADPH + H+ (R01977, EC 1.1.1.36). Catalysed by acetoacetyl-CoA reductase: WV31_01205.
3) (R)-3-Hydroxybutanoyl-CoA <=> Crotonoyl-CoA. (R)-3-Hydroxybutanoyl-CoA <=> Crotonoyl-CoA + H2O (R03027, EC 4.2.1.55). Catalysed by 3-hydroxybutyryl-CoA dehydratase: WV31_01260.
4) Crotonoyl-CoA <=> (2S)-Ethylmalonyl-CoA. (2S)-Ethylmalonyl-CoA + NADP+ <=> Crotonoyl-CoA + CO2 + NADPH + H+ (R09291, EC 1.3.1.85). Catalysed by crotonyl-CoA carboxylase/reductase: WV31_14300.
5) (2S)-Ethylmalonyl-CoA <=> (2R)-Ethylmalonyl-CoA (R09979, EC 5.1.99.1). Catalysed by methylmalonyl-CoA/ethylmalonyl-CoA epimerase: WV31_06385.
6) (2R)-Ethylmalonyl-CoA <=> (2S)-Methylsuccinyl-CoA (R09292, EC 5.4.99.63). Catalysed by ethylmalonyl-CoA mutase: WV31_14305.
7) (2S)-Methylsuccinyl-CoA <=> 2-Methylfumaryl-CoA. (2S)-Methylsuccinyl-CoA + Electron-transferring flavoprotein <=> 2-Methylfumaryl-CoA + Reduced electron-transferring flavoprotein (R09293, EC 1.3.8.12). Catalysed by (2S)-methylsuccinyl-CoA dehydrogenase: WV31_14295.
8) 2-Methylfumaryl-CoA <=> L-erythro-3-Methylmalyl-CoA. Reaction R05076 (WV31_15110), as in step 16 of module M00376.
9) L-erythro-3-Methylmalyl-CoA <=> Propanoyl-CoA + Glyoxylate. Reaction R00934 (WV31_14965), as in step 15 of module M00376.
10) Glyoxylate <=> L-Malyl-CoA. Reaction R00473 (WV31_14965), as in step 14 of module M00376.
11) L-Malyl-CoA <=> (S)-Malate. Reaction R10612. No gene is listed for this step.
12) From the product of step 9: Propanoyl-CoA <=> (S)-Methylmalonyl-CoA. Reaction R01859 (WV31_04295, WV31_04290), as in step 1 of module M00741.
13) (S)-Methylmalonyl-CoA <=> (R)-Methylmalonyl-CoA. Reaction R02765 (WV31_06385), as in step 2 of module M00741.
14) (R)-Methylmalonyl-CoA <=> Succinyl-CoA. Reaction R00833 (WV31_04305), as in step 3 of module M00741.

## Cobalamin biosynthesis, anaerobic, uroporphyrinogen III => sirohydrochlorin => cobyrinate a,c-diamide (module M00924, partly present)
1) Uroporphyrinogen III <=> Precorrin 2. 2 S-Adenosyl-L-methionine + Uroporphyrinogen III <=> 2 S-Adenosyl-L-homocysteine + Precorrin 2 (R03194, EC 2.1.1.107). Catalysed by uroporphyrin-III C-methyltransferase: WV31_00275, WV31_03240, WV31_17840.
2) Precorrin 2 <=> Sirohydrochlorin. Reaction R03947. No gene is listed for this step.
3) Sirohydrochlorin <=> Cobalt-sirohydrochlorin. Sirohydrochlorin + Cobalt ion <=> Cobalt-sirohydrochlorin + 2 H+ (R05807, EC 4.99.1.3). Catalysed by sirohydrochlorin cobaltochelatase: WV31_00280, WV31_14230.
4) Cobalt-sirohydrochlorin <=> Cobalt-factor III. Cobalt-sirohydrochlorin + S-Adenosyl-L-methionine <=> Cobalt-factor III + S-Adenosyl-L-homocysteine (R05808, EC 2.1.1.151). Catalysed by precorrin-2/cobalt-factor-2 C20-methyltransferase: WV31_14245.
5) Cobalt-factor III <=> Cobalt-precorrin 4. S-Adenosyl-L-methionine + Cobalt-factor III + Reduced acceptor <=> S-Adenosyl-L-homocysteine + Cobalt-precorrin 4 + Acceptor (R11580, EC 2.1.1.272). Catalysed by cobalt-precorrin 5A hydrolase / cobalt-factor III methyltransferase / precorrin-3B C17-methyltransferase: WV31_14250.
6) Cobalt-precorrin 4 <=> Cobalt-precorrin 5A. Cobalt-precorrin 4 + S-Adenosyl-L-methionine <=> Cobalt-precorrin 5A + S-Adenosyl-L-homocysteine (R05810, EC 2.1.1.271). Catalysed by precorrin-4/cobalt-precorrin-4 C11-methyltransferase: WV31_03245.
7) Cobalt-precorrin 5A <=> Cobalt-precorrin 5B. Cobalt-precorrin 5A + H2O <=> Cobalt-precorrin 5B + Acetaldehyde (R07772, EC 3.7.1.12). Catalysed by cobalt-precorrin 5A hydrolase / cobalt-factor III methyltransferase / precorrin-3B C17-methyltransferase: WV31_14250.
8) Cobalt-precorrin 5B <=> Cobalt-precorrin 6. Cobalt-precorrin 5B + S-Adenosyl-L-methionine <=> Cobalt-precorrin 6 + S-Adenosyl-L-homocysteine (R07773, EC 2.1.1.195). Catalysed by cobalt-precorrin-5B (C1)-methyltransferase: WV31_06050.
9) Cobalt-precorrin 6 <=> Cobalt-dihydro-precorrin 6. Cobalt-precorrin 6 + NADH + H+ <=> Cobalt-dihydro-precorrin 6 + NAD+ (R05812, EC 1.3.1.106). Catalysed by precorrin-6A/cobalt-precorrin-6A reductase: WV31_06055.
10) Cobalt-dihydro-precorrin 6 <=> Cobalt-precorrin 7. Cobalt-dihydro-precorrin 6 + S-Adenosyl-L-methionine <=> Cobalt-precorrin 7 + S-Adenosyl-L-homocysteine + CO2 (R07774, EC 2.1.1.196). Catalysed by precorrin-6B C5,15-methyltransferase / cobalt-precorrin-6B C5,C15-methyltransferase: WV31_14240.
11) Cobalt-precorrin 7 <=> Cobalt-precorrin 8. Cobalt-precorrin 7 + S-Adenosyl-L-methionine <=> Cobalt-precorrin 8 + S-Adenosyl-L-homocysteine (R07775, EC 2.1.1.289). Catalysed by precorrin-6B C5,15-methyltransferase / cobalt-precorrin-6B C5,C15-methyltransferase: WV31_14240.
12) Cobalt-precorrin 8 <=> Cobyrinate (R05814, EC 5.4.99.60). Catalysed by precorrin-8X/cobalt-precorrin-8 methylmutase: WV31_14235.
13) Cobyrinate <=> Cob(II)yrinate a,c diamide. Cobyrinate + 2 L-Glutamine + 2 ATP + 2 H2O <=> Cob(II)yrinate a,c diamide + 2 L-Glutamate + 2 ADP + 2 Orthophosphate (R05815, EC 6.3.5.11). Catalysed by cobyrinic acid a,c-diamide synthase: WV31_03225, WV31_16970.

## Tetrahydrofolate biosynthesis, GTP => THF (module M00126, partly present)
1) GTP <=> Formamidopyrimidine nucleoside triphosphate. Reaction R00428 (WV31_04380), as in step 1 of module M00988.
2) Formamidopyrimidine nucleoside triphosphate <=> 2,5-Diaminopyrimidine nucleoside triphosphate. Reaction R05046 (WV31_04380), as in step 2 of module M00988.
3) 2,5-Diaminopyrimidine nucleoside triphosphate <=> 2,5-Diamino-6-(5'-triphosphoryl-3',4'-trihydroxy-2'-oxopentyl)-amino-4-oxopyrimidine. Reaction R05048 (WV31_04380), as in step 3 of module M00988.
4) 2,5-Diamino-6-(5'-triphosphoryl-3',4'-trihydroxy-2'-oxopentyl)-amino-4-oxopyrimidine <=> 7,8-Dihydroneopterin 3'-triphosphate. Reaction R04639 (WV31_04380), as in step 4 of module M00988.
5) 7,8-Dihydroneopterin 3'-triphosphate <=> Dihydroneopterin phosphate. Reaction R04638. No gene is listed for this step.
6) Dihydroneopterin phosphate <=> 7,8-Dihydroneopterin. Reaction R04621. No gene is listed for this step.
7) 7,8-Dihydroneopterin <=> 6-(Hydroxymethyl)-7,8-dihydropterin. 7,8-Dihydroneopterin <=> Glycolaldehyde + 6-(Hydroxymethyl)-7,8-dihydropterin (R03504, EC 4.1.2.25). Catalysed by 7,8-dihydroneopterin aldolase/epimerase/oxygenase: WV31_06505.
8) 6-(Hydroxymethyl)-7,8-dihydropterin <=> 6-Hydroxymethyl-7,8-dihydropterin diphosphate. ATP + 6-(Hydroxymethyl)-7,8-dihydropterin <=> AMP + 6-Hydroxymethyl-7,8-dihydropterin diphosphate (R03503, EC 2.7.6.3). Catalysed by 2-amino-4-hydroxy-6-hydroxymethyldihydropteridine diphosphokinase: WV31_06515.
9) From the product of step 7: 6-(Hydroxymethyl)-7,8-dihydropterin <=> Dihydropteroate. 6-(Hydroxymethyl)-7,8-dihydropterin + 4-Aminobenzoate <=> Dihydropteroate + H2O (R03066, EC 2.5.1.15). Catalysed by dihydropteroate synthase: WV31_05265.
10) From the product of step 8: 6-Hydroxymethyl-7,8-dihydropterin diphosphate <=> Dihydropteroate. 6-Hydroxymethyl-7,8-dihydropterin diphosphate + 4-Aminobenzoate <=> Diphosphate + Dihydropteroate (R03067, EC 2.5.1.15). Catalysed by dihydropteroate synthase: WV31_05265.
11) Dihydropteroate <=> Dihydrofolate. ATP + Dihydropteroate + L-Glutamate <=> ADP + Orthophosphate + Dihydrofolate (R02237, EC 6.3.2.12, 6.3.2.17). Catalysed by dihydrofolate synthase / folylpolyglutamate synthase: WV31_14620.
12) Dihydrofolate <=> Tetrahydrofolate. Tetrahydrofolate + NAD+ <=> Dihydrofolate + NADH + H+ (R00936, EC 1.5.1.3). Catalysed by dihydrofolate reductase: WV31_17505. Alternatively: Tetrahydrofolate + NADP+ <=> Dihydrofolate + NADPH + H+ (R00939, EC 1.5.1.3). Catalysed by dihydrofolate reductase: WV31_17505.

## KDO2-lipid A biosynthesis, Raetz pathway, LpxL-LpxM type (module M00060, partly present)
1) UDP-N-acetyl-alpha-D-glucosamine <=> UDP-3-O-(3-hydroxytetradecanoyl)-N-acetylglucosamine. (3R)-3-Hydroxytetradecanoyl-[acyl-carrier protein] + UDP-N-acetyl-alpha-D-glucosamine <=> Acyl-carrier protein + UDP-3-O-(3-hydroxytetradecanoyl)-N-acetylglucosamine (R04567, EC 2.3.1.129). Catalysed by UDP-N-acetylglucosamine acyltransferase: WV31_07175.
2) UDP-3-O-(3-hydroxytetradecanoyl)-N-acetylglucosamine <=> UDP-3-O-(3-hydroxytetradecanoyl)-D-glucosamine. UDP-3-O-(3-hydroxytetradecanoyl)-N-acetylglucosamine + H2O <=> UDP-3-O-(3-hydroxytetradecanoyl)-D-glucosamine + Acetate (R04587, EC 3.5.1.108). Catalysed by UDP-3-O-[3-hydroxymyristoyl] N-acetylglucosamine deacetylase: WV31_15560.
3) UDP-3-O-(3-hydroxytetradecanoyl)-D-glucosamine <=> UDP-2,3-bis(3-hydroxytetradecanoyl)glucosamine. UDP-3-O-(3-hydroxytetradecanoyl)-D-glucosamine + (3R)-3-Hydroxytetradecanoyl-[acyl-carrier protein] <=> UDP-2,3-bis(3-hydroxytetradecanoyl)glucosamine + Acyl-carrier protein (R04550, EC 2.3.1.191). Catalysed by UDP-3-O-[3-hydroxymyristoyl] glucosamine N-acyltransferase: WV31_07165.
4) UDP-2,3-bis(3-hydroxytetradecanoyl)glucosamine <=> Lipid X. UDP-2,3-bis(3-hydroxytetradecanoyl)glucosamine + H2O <=> UMP + Lipid X (R04549, EC 3.6.1.54). Catalysed by UDP-2,3-diacylglucosamine hydrolase: WV31_07180.
5) UDP-2,3-bis(3-hydroxytetradecanoyl)glucosamine + Lipid X <=> Lipid A disaccharide. UDP-2,3-bis(3-hydroxytetradecanoyl)glucosamine + Lipid X <=> UDP + Lipid A disaccharide (R04606, EC 2.4.1.182). Catalysed by lipid-A-disaccharide synthase: WV31_07185.
6) Lipid A disaccharide <=> 2,3,2'3'-Tetrakis(3-hydroxytetradecanoyl)-D-glucosaminyl-1,6-beta-D-glucosamine 1,4'-bisphosphate. ATP + Lipid A disaccharide <=> ADP + 2,3,2'3'-Tetrakis(3-hydroxytetradecanoyl)-D-glucosaminyl-1,6-beta-D-glucosamine 1,4'-bisphosphate (R04657, EC 2.7.1.130). Catalysed by tetraacyldisaccharide 4'-kinase: WV31_03955.
7) 2,3,2'3'-Tetrakis(3-hydroxytetradecanoyl)-D-glucosaminyl-1,6-beta-D-glucosamine 1,4'-bisphosphate <=> 3-Deoxy-D-manno-octulosonyl-lipid IV(A). 2,3,2'3'-Tetrakis(3-hydroxytetradecanoyl)-D-glucosaminyl-1,6-beta-D-glucosamine 1,4'-bisphosphate + CMP-3-deoxy-D-manno-octulosonate <=> 3-Deoxy-D-manno-octulosonyl-lipid IV(A) + CMP (R04658, EC 2.4.99.12). Catalysed by 3-deoxy-D-manno-octulosonic-acid transferase: WV31_03950.
8) 3-Deoxy-D-manno-octulosonyl-lipid IV(A) <=> KDO2-lipid IVA. 3-Deoxy-D-manno-octulosonyl-lipid IV(A) + CMP-3-deoxy-D-manno-octulosonate <=> KDO2-lipid IVA + CMP (R05074, EC 2.4.99.13). Catalysed by 3-deoxy-D-manno-octulosonic-acid transferase: WV31_03950.
9) KDO2-lipid IVA <=> Lauroyl-KDO2-lipid IV(A). Dodecanoyl-[acyl-carrier protein] + KDO2-lipid IVA <=> Lauroyl-KDO2-lipid IV(A) + Acyl-carrier protein (R05146, EC 2.3.1.241). Catalysed by Kdo2-lipid IVA lauroyltransferase/acyltransferase: WV31_03960.
10) Lauroyl-KDO2-lipid IV(A) <=> KDO2-lipid A. Reaction R05075. No gene is listed for this step.

## Heme biosynthesis, plants and bacteria, glutamate => heme (module M00121, partly present)
1) L-Glutamate <=> L-Glutamyl-tRNA(Glu). tRNA(Glu) + L-Glutamate + ATP <=> L-Glutamyl-tRNA(Glu) + Diphosphate + AMP (R05578, EC 6.1.1.17). Catalysed by glutamyl-tRNA synthetase: WV31_09330, WV31_17085.
2) L-Glutamyl-tRNA(Glu) <=> (S)-4-Amino-5-oxopentanoate. L-Glutamyl-tRNA(Glu) + NADPH + H+ <=> (S)-4-Amino-5-oxopentanoate + tRNA(Glu) + NADP+ (R04109, EC 1.2.1.70). Catalysed by glutamyl-tRNA reductase: WV31_20360.
3) (S)-4-Amino-5-oxopentanoate <=> 5-Aminolevulinate. Reaction R02272. No gene is listed for this step.
4) 5-Aminolevulinate <=> Porphobilinogen. 2 5-Aminolevulinate <=> Porphobilinogen + 2 H2O (R00036, EC 4.2.1.24). Catalysed by porphobilinogen synthase: WV31_06450.
5) Porphobilinogen <=> Hydroxymethylbilane. 4 Porphobilinogen + H2O <=> Hydroxymethylbilane + 4 Ammonia (R00084, EC 2.5.1.61). Catalysed by hydroxymethylbilane synthase: WV31_11955.
6) Hydroxymethylbilane <=> Uroporphyrinogen III. Hydroxymethylbilane <=> Uroporphyrinogen III + H2O (R03165, EC 4.2.1.75). Catalysed by uroporphyrinogen-III synthase: WV31_11960.
7) Uroporphyrinogen III <=> Coproporphyrinogen III. Uroporphyrinogen III <=> Coproporphyrinogen III + 4 CO2 (R03197, EC 4.1.1.37). Catalysed by uroporphyrinogen decarboxylase: WV31_12505.
8) Coproporphyrinogen III <=> Protoporphyrinogen IX. Coproporphyrinogen III + 2 S-Adenosyl-L-methionine <=> Protoporphyrinogen IX + 2 CO2 + 2 L-Methionine + 2 5'-Deoxyadenosine (R06895, EC 1.3.98.3). Catalysed by oxygen-independent coproporphyrinogen III oxidase: WV31_05765.
